AGORA2 Escherichia coli KTE177: Fatty acid oxidation
Organism: Escherichia coli KTE177
20 reactions and 23 genes.

1. acetyl-CoA C-acyltransferase (butanoyl-CoA) (r) (ACACT2r), EC 2.3.1.16
   Acetyl-CoA + Butanoyl-CoA <=> 3-Oxohexanoyl-CoA + Coenzyme A  (cytosol)
   Genes: (WKU_RS12150 or WKU_RS03700 or WP_000438702.1 or WKU_RS11575 or WP_000531919.1) or (WKU_RS11575 or WKU_RS03700 or WKU_RS12150 or WP_000656042.1 or WKU_RS09215 or WP_000786526.1)
   MetaNetX MNXR343

2. acetyl-CoA C-acyltransferase (hexanoyl-CoA) (r) (ACACT3r), EC 2.3.1.16
   Acetyl-CoA + Hexanoyl-CoA (n-C6:0CoA) <=> 3-Oxooctanoyl-CoA + Coenzyme A  (cytosol)
   Genes: WP_000531919.1 or WKU_RS11575 or WKU_RS03700 or WKU_RS12150 or WP_000438702.1
   MetaNetX MNXR344

3. acetyl-CoA C-acyltransferase (octanoyl-CoA) (r) (ACACT4r), EC 2.3.1.16
   Acetyl-CoA + Octanoyl-CoA (n-C8:0CoA) <=> 3-Oxodecanoyl-CoA + Coenzyme A  (cytosol)
   Genes: WP_000531919.1 or WKU_RS11575 or WKU_RS03700 or WKU_RS12150 or WP_000438702.1
   MetaNetX MNXR345

4. acetyl-CoA C-acyltransferase (decanoyl-CoA) (r) (ACACT5r), EC 2.3.1.16
   Acetyl-CoA + Decanoyl-CoA (n-C10:0CoA) <=> 3-Oxododecanoyl-CoA + Coenzyme A  (cytosol)
   Genes: WP_000531919.1 or WKU_RS11575 or WP_000438702.1 or WKU_RS12150 or WKU_RS03700
   MetaNetX MNXR346

5. acetyl-CoA C-acyltransferase (dodecanoyl-CoA) (r) (ACACT6r), EC 2.3.1.16
   Acetyl-CoA + Dodecanoyl-CoA (n-C12:0CoA) <=> 3-Oxotetradecanoyl-CoA + Coenzyme A  (cytosol)
   Genes: WP_000531919.1 or WKU_RS11575 or WP_000438702.1 or WKU_RS12150 or WKU_RS03700
   MetaNetX MNXR347

6. acetyl-CoA C-acyltransferase (tetradecanoyl-CoA) (r) (ACACT7r), EC 2.3.1.16
   Acetyl-CoA + Tetradecanoyl-CoA (n-C14:0CoA) <=> 3-oxopalmitoyl-CoA(4-) + Coenzyme A  (cytosol)
   Genes: WP_000531919.1 or WKU_RS12150 or WKU_RS03700 or WP_000438702.1 or WKU_RS11575
   MetaNetX MNXR348

7. O-Acylcarnitine acylhydrolase (ACAH)
   Water + O-Acylcarnitine <=> R total + L-Carnitine + proton  (cytosol)
   Genes: WKU_RS19505 or WP_000815435.1

8. crotonobetainyl-CoA: carnitine CoA transferase (CRNCBCT), EC 2.8.3.21
   L-Carnitine + crotonobetainyl-CoA <=> L-Carnitinyl-CoA + crotonobetaine  (cytosol)
   Genes: WKU_RS23210
   MetaNetX MNXR94174

9. Butyrobetainyl-CoA conversion to crotonobetainyl-CoA (BBTCOAOX)
   gamma-butyrobetainyl-CoA + Nicotinamide adenine dinucleotide <=> crotonobetainyl-CoA + proton + Nicotinamide adenine dinucleotide - reduced  (cytosol)

10. Acylcoa Hydrolase, Cis, Cis-11, 14-Eicosadienoyl Coenzyme A (CE4843HYDc)
   cis,cis-11,14-eicosadienoyl-CoA + Water => Coenzyme A + Cis,Cis-11,14-Eicosadienoic Acid + proton  (cytosol)
   Genes: WP_000425460.1 or WP_000419039.1 or WKU_RS12500 or WKU_RS21655

11. (13Z,16Z)-Docosadi-13,16-enoyl-CoA hydrolase (DCOAH)
   (13Z,16Z)-Docosadi-13,16-enoyl-CoA + Water <=> Coenzyme A + 13,16-Docosadienoic acid + 2 proton  (cytosol)
   Genes: WP_000425460.1 or WP_000419039.1 or WKU_RS12500 or WKU_RS21655

12. fatty-acyl-ACP hydrolase (FA80ACPHi), EC 3.1.2.21
   Water + Octanoyl-ACP (n-C8:0ACP) => acyl carrier protein + proton + octanoate (n-C8:0)  (cytosol)
   Genes: WP_000419039.1 or WP_000425460.1 or WKU_RS21655 or WKU_RS12500
   MetaNetX MNXR82687

13. Acetyl Coenzyme A Acp Transacylase (ACOATA), EC 2.3.1.38
   acyl carrier protein + Acetyl-CoA <=> Acetyl-ACP + Coenzyme A  (cytosol)
   Genes: WKU_RS17945 and WKU_RS17965
   MetaNetX MNXR35617

14. fatty-acyl-ACP hydrolase (FAACPH)
   Decanoyl-ACP (n-C10:0ACP) + Water <=> acyl carrier protein + caprate + proton  (cytosol)
   Genes: WP_000419039.1 or WP_000425460.1 or WKU_RS21655 or WKU_RS12500

15. Malonyl Coenzyme A-Acp Transacylase (MCOATA), EC 2.3.1.85
   acyl carrier protein + Malonyl-CoA <=> Coenzyme A + Malonyl-[acyl-carrier protein]  (cytosol)
   Genes: WKU_RS17960
   MetaNetX MNXR35619

16. (3S)-3-Hydroxyacyl-CoA:NAD+ oxidoreductase (HACLCOAOR)
   (S)-3-Hydroxyacyl-CoA + Nicotinamide adenine dinucleotide <=> 3-Oxoacyl-CoA + proton + Nicotinamide adenine dinucleotide - reduced  (cytosol)
   Genes: WKU_RS11580 or WKU_RS03695

17. Palmitoyl Coenzyme A Hydrolase (HMR_0366), EC 3.1.2.2
   clupanodonyl CoA + Water => clupanodonic acid + Coenzyme A + proton  (cytosol)
   Genes: WP_000425460.1 or WP_000419039.1 or WKU_RS12500 or WKU_RS21655

18. Palmitoyl Coenzyme A Hydrolase (HMR_0382), EC 3.1.2.2
   11Z,14Z,17Z-Eicosatrienoyl Coenzyme A + Water => 11,14,17-Eicosatrienoic acid + Coenzyme A + proton  (cytosol)
   Genes: WP_000419039.1 or WP_000425460.1 or WKU_RS12500 or WKU_RS21655

19. Palmitoyl Coenzyme A Hydrolase (HMR_0414), EC 3.1.2.2
   adrenyl coenzyme A + Water => adrenic acid + Coenzyme A + proton  (cytosol)
   Genes: WKU_RS12500 or WKU_RS21655 or WP_000419039.1 or WP_000425460.1

20. Palmitoyl-CoA:retinol O-acyltransferase (PCOAAT)
   O2 + Palmitoyl-CoA (n-C16:0CoA) + All-trans-Retinol => Retinyl Palmitate + Coenzyme A + Water  (cytosol)
   Genes: WP_000086716.1 or WP_000582992.1 or WKU_RS11795

Genes: WKU_RS12150, WKU_RS03700, WP_000438702.1, WKU_RS11575, WP_000531919.1, WP_000656042.1, WKU_RS09215, WP_000786526.1, WKU_RS19505, WP_000815435.1, WKU_RS17945, WKU_RS17965, WP_000425460.1, WP_000419039.1, WKU_RS12500, WKU_RS21655, WKU_RS23210, WKU_RS11580, WKU_RS03695, WKU_RS17960, WP_000086716.1, WP_000582992.1, WKU_RS11795